A KEGG organism pathway
Organism: Mycoplasmoides gallisepticum NY01_2001.047-5-1P (Prokaryotes > Bacteria > Mycoplasmatota > Mycoplasmoides)
Derived from the reference map by orthology, which does not show that the pathway is active here.

## Reactions
Enzyme N6-(dihydrolipoyl)lysine => Enzyme N6-(lipoyl)lysine. Enzyme N6-(dihydrolipoyl)lysine + NAD+ <=> Enzyme N6-(lipoyl)lysine + NADH + H+ (R07618, EC 1.8.1.4). Catalysed by dihydrolipoyl dehydrogenase: lpd (HFMG01NYA_3667).
(S)-Methylmalonate semialdehyde => Methylmalonate. (S)-Methylmalonate semialdehyde + NAD+ + H2O <=> Methylmalonate + NADH + H+ (R03869, EC 1.2.1.3). Catalysed by aldehyde dehydrogenase (NAD+): HFMG01NYA_5345, HFMG01NYA_5506.

This pathway is Valine, leucine and isoleucine degradation - Mycoplasmoides gallisepticum NY01_2001.047-5-1P.
KEGG pathway mgt00280
Class: Metabolism > Amino acid metabolism
